Riboflavin metabolism in an organism or community that the file does not name
Subsystem of MEint1719_SEED_model (celawson87/reverseEcology), a genome-scale metabolic model of an organism or community that the file does not name. It holds 8 reactions and 5 genes.
The model file names no subsystems; reactions are grouped by the subsystem or pathway that their identifiers have in BiGG, VMH, KEGG or MetaCyc, so a group may be only a fragment of its pathway.

reaction | equation | compartment | EC | gene rule | PMID
5-amino-6-(5-phosphoribitylamino)uracil:NADP+ 1'-oxidoreductase | 5-Amino-6--5-phosphoribitylaminouracil + NADP ⇌ H+ + 5-Amino-6--5-phosphoribosylaminouracil + NADPH | cytosol_0 | 1.1.1.193 | MEint1719_CDS_2316 | -
GTP 7,8-8,9-dihydrolase (pyrophosphate-forming) | 3 H2O + GTP → 2,5-Diamino-6-(5'-phosphoribosylamino)-4-pyrimidineone + H+ + PPi + Formate | cytosol_0 | 3.5.4.25 | MEint1719_CDS_2315 | -
2,5-Diamino-6-hydroxy-4-(5-phosphoribosylamino)-pyrimidine | 2,5-Diamino-6-(5'-phosphoribosylamino)-4-pyrimidineone + H+ + H2O → 5-Amino-6--5-phosphoribosylaminouracil + NH3 | cytosol_0 | 3.5.4.26 | MEint1719_CDS_2316 and MEint1719_CDS_2316 | -
3,4-Dihydroxy-2-butanone 4-phosphate synthase | D-Ribulose5-phosphate → H+ + 3-4-dihydroxy-2-butanone4-phosphate + Formate | cytosol_0 | 4.1.99.12 | MEint1719_CDS_2315 and MEint1719_CDS_2315 | -
6,7-Dimethyl-8-(1-D-ribityl)lumazine:6,7-dimethyl-8-(1-D-ribityl) | 4--1-D-Ribitylamino-5-aminouracil + 3-4-dihydroxy-2-butanone4-phosphate ⇌ 6-7-Dimethyl-8--1-D-ribityllumazine + H+ + 2 H2O + Phosphate | cytosol_0 | 2.5.1.9 | MEint1719_CDS_2314 | -
6,7-Dimethyl-8-(1-D-ribityl)lumazine:6,7-dimethyl-8-(1-D-ribityl) | 2 6-7-Dimethyl-8--1-D-ribityllumazine → 4--1-D-Ribitylamino-5-aminouracil + Riboflavin | cytosol_0 | 2.5.1.9 | MEint1719_CDS_3180 | -
ATP:riboflavin 5'-phosphotransferase | ATP + Riboflavin ⇌ FMN + ADP | cytosol_0 | 2.7.1.26 | MEint1719_CDS_3177 and MEint1719_CDS_3177 | -
ATP:FMN adenylyltransferase | ATP + FMN → FAD + PPi | cytosol_0 | 2.7.7.2 | MEint1719_CDS_3177 and MEint1719_CDS_3177 | -

Genes: MEint1719_CDS_3180, MEint1719_CDS_2316, MEint1719_CDS_3177, MEint1719_CDS_2315, MEint1719_CDS_2314